Cardiolipin Biosynthesis CL(a-13:0/i-15:0/a-15:0/a-13:0)[rac] (SMP0507257)

Organism: Mus musculus
Category: Metabolite Pathway / Metabolic

Summary
Cardiolipin (CL) is an important component of the inner mitochondrial membrane where it constitutes about 20% of the total lipid composition. It is essential for the optimal function of numerous enzymes that are involved in mitochondrial energy metabolism (Wikipedia). Cardiolipin biosynthesis occurs mainly in the mitochondria, but there also exists an alternative synthesis route for CDP-diacylglycerol that takes place in the endoplasmic reticulum. This second route may supplement this pathway. All membrane-localized enzymes are coloured dark green in the image. First, dihydroxyacetone phosphate (or glycerone phosphate) from glycolysis is used by the cytosolic enzyme glycerol-3-phosphate dehydrogenase [NAD(+)] to synthesize sn-glycerol 3-phosphate. Second, the mitochondrial outer membrane enzyme glycerol-3-phosphate acyltransferase esterifies an acyl-group to the sn-1 position of sn-glycerol 3-phosphate to form 1-acyl-sn-glycerol 3-phosphate (lysophosphatidic acid or LPA). Third, the enzyme 1-acyl-sn-glycerol-3-phosphate acyltransferase converts LPA into phosphatidic acid (PA or 1,2-diacyl-sn-glycerol 3-phosphate) by esterifying an acyl-group to the sn-2 position of the glycerol backbone. PA is then transferred to the inner mitochondrial membrane to continue cardiolipin synthesis. Fourth, magnesium-dependent phosphatidate cytidylyltransferase catalyzes the conversion of PA into CDP-diacylglycerol. Fifth, CDP-diacylglycerol--glycerol-3-phosphate 3-phosphatidyltransferase synthesizes phosphatidylglycerophosphate (PGP). Sixth, phosphatidylglycerophosphatase and protein-tyrosine phosphatase dephosphorylates PGP to form phosphatidylglycerol (PG). Last, cardiolipin synthase catalyzes the synthesis of cardiolipin by transferring a phosphatidyl group from a second CDP-diacylglycerol to PG. It requires a divalent metal cation cofactor.

Reactions among these elements
1. Dihydroxyacetone phosphate + NADH => Glycerol 3-phosphate + NAD; catalysed by Glycerol-3-phosphate dehydrogenase [NAD(+)], cytoplasmic (Gpd1)
2. Anteisotridecanoyl-CoA + Glycerol 3-phosphate => Coenzyme A + LysoPA(a-13:0/0:0); catalysed by Glycerol-3-phosphate acyltransferase
3. LysoPA(a-13:0/0:0) + Isopentadecanoyl-CoA => PA(a-13:0/i-15:0) + Coenzyme A; catalysed by 1-Acyl-sn-glycerol-3-phosphate acyltransferase epsilon
4. Cytidine triphosphate + PA(a-13:0/i-15:0) => Pyrophosphate + CDP-DG(a-13:0/i-15:0); catalysed by Phosphatidate cytidylyltransferase 2
5. CDP-DG(a-13:0/i-15:0) + Glycerol 3-phosphate => PGP(a-13:0/i-15:0) + Cytidine monophosphate; catalysed by CDP-diacylglycerol--glycerol-3-phosphate 3-phosphatidyltransferase, mitochondrial

Proteins
Glycerol-3-phosphate dehydrogenase [NAD(+)], cytoplasmic (Gpd1, P13707); Glycerol-3-phosphate dehydrogenase [NAD(+)], cytoplasmic (Gpd1, Q5DTS5); 1-Acyl-sn-glycerol-3-phosphate acyltransferase epsilon (Agpat5, Q9D1E8); 1-acyl-sn-glycerol-3-phosphate acyltransferase epsilon (Agpat5, Q8CGN6); Phosphatidate cytidylyltransferase 2 (Cds2, Q99L43); Phosphatidate cytidylyltransferase 2 (Cds2, Q6NSU1); CDP-diacylglycerol--glycerol-3-phosphate 3-phosphatidyltransferase, mitochondrial (Pgs1, Q8BHF7); CDP-diacylglycerol--glycerol-3-phosphate 3-phosphatidyltransferase, mitochondrial (Pgs1, Q8R4R7); Phosphatidylglycerophosphatase and protein-tyrosine phosphatase 1 (Ptpmt1, Q66GT5); Phosphatidylglycerophosphatase and protein-tyrosine phosphatase 1 (Ptpmt1, Q9D622); Glycerol-3-phosphate acyltransferase; Cardiolipin synthase

Genes in the diagram
Gpam, Crls1

Metabolites
Anteisotridecanoyl-CoA; CDP-DG(a-13:0/i-15:0); CDP-DG(a-15:0/a-13:0); Coenzyme A; Cytidine monophosphate; Cytidine triphosphate; Dihydroxyacetone phosphate; Glycerol 3-phosphate; Hydrogen Ion; Isopentadecanoyl-CoA; LysoPA(a-13:0/0:0); NAD; NADH; PA(a-13:0/i-15:0); PG(16:0/16:0); PGP(a-13:0/i-15:0); Phosphate; Pyrophosphate; Water

References
PMID 3027100, PMID 3755721, PMID 3015943, PMID 1721057, PMID 16682971, PMID 16141072